One subsystem of AGORA2 Helicobacter pylori Hp P 15, a genome-scale metabolic model of Helicobacter pylori Hp P 15, version 2.01: 99 reactions and 6 genes.
Reactions are grouped by the subsystem they have in other AGORA2 strains.

reaction | equation | compartment | EC | gene rule | PMID
2-methylpropionyl-ACPmalonyl-[acyl-carrier-protein] C-acyltransferase (decarboxylating) | 2-methylpropionyl-ACP,isobutyryl-ACP + H+ + Malonyl-[acyl-carrier protein] => 4-methyl-3-oxo-pentanoyl-ACP + acyl carrier protein + CO2 | cytoplasm | 2.3.1.41 | AYS72_RS04200 and AYS72_RS02075 | -
4-methyl-3-oxo-pentanoyl-ACPNADP+ oxidoreductase | 4-methyl-3-oxo-pentanoyl-ACP + H+ + NADPH <=> 4-methyl-3-hydroxy-pentanoyl-ACP + NADP+ | cytoplasm | 1.1.1.100 | AYS72_RS03815 or AYS72_RS04210 | -
3-methylbutanoyl-ACPmalonyl-[acyl-carrier-protein] C-acyltransferase (decarboxylating) | 3-methylbutanoyl-ACP,isovaleryl-ACP + H+ + Malonyl-[acyl-carrier protein] => 5-methyl-3-oxo-hexanoyl-ACP + acyl carrier protein + CO2 | cytoplasm | 2.3.1.41 | AYS72_RS04200 and AYS72_RS02075 | -
5-methyl-3-oxo-hexanoyl-ACPNADP+ oxidoreductase | 5-methyl-3-oxo-hexanoyl-ACP + H+ + NADPH <=> 5-methyl-3-hydroxy-hexanoyl-ACP + NADP+ | cytoplasm | 1.1.1.100 | AYS72_RS04210 or AYS72_RS03815 | -
5-methyl-3-hydroxy-hexanoyl-ACP hydro-lyase | 5-methyl-3-hydroxy-hexanoyl-ACP => 5-methyl-trans-hex-2-enoyl-ACP + H2O | cytoplasm | 4.2.1.59 | - | -
5-methyl-trans-hex-2-enoyl-ACPNAD+ oxidoreductase (A-specific) | 5-methyl-trans-hex-2-enoyl-ACP + H+ + NADH => 5-methyl-hexanoyl-ACP + NAD+ | cytoplasm | 1.3.1.9 | AYS72_RS02040 | -
5-methyl-hexanoyl-ACPmalonyl-[acyl-carrier-protein] C-acyltransferase (decarboxylating) | 5-methyl-hexanoyl-ACP + H+ + Malonyl-[acyl-carrier protein] => 7-methyl-3-oxo-octanoyl-ACP + acyl carrier protein + CO2 | cytoplasm | 2.3.1.41 | AYS72_RS02075 and AYS72_RS04200 | -
7-methyl-3-oxo-octanoyl-ACPNADP+ oxidoreductase | 7-methyl-3-oxo-octanoyl-ACP + H+ + NADPH <=> 7-methyl-3-hydroxy-octanoyl-ACP + NADP+ | cytoplasm | 1.1.1.100 | AYS72_RS04210 or AYS72_RS03815 | -
7-methyl-3-hydroxy-octanoyl-ACP hydro-lyase | 7-methyl-3-hydroxy-octanoyl-ACP => 7-methyl-trans-oct-2-enoyl-ACP + H2O | cytoplasm | 4.2.1.59 | - | -
7-methyl-trans-oct-2-enoyl-ACPNAD+ oxidoreductase (A-specific) | 7-methyl-trans-oct-2-enoyl-ACP + H+ + NADH => 7-methyl-octanoyl-ACP + NAD+ | cytoplasm | 1.3.1.9 | AYS72_RS02040 | -
7-methyl-octanoyl-ACPmalonyl-[acyl-carrier-protein] C-acyltransferase (decarboxylating) | 7-methyl-octanoyl-ACP + H+ + Malonyl-[acyl-carrier protein] => 9-methyl-3-oxo-decanoyl-ACP + acyl carrier protein + CO2 | cytoplasm | 2.3.1.41 | AYS72_RS02075 and AYS72_RS04200 | -
9-methyl-3-oxo-decanoyl-ACPNADP+ oxidoreductase | 9-methyl-3-oxo-decanoyl-ACP + H+ + NADPH <=> 9-methyl-3-hydroxy-decanoyl-ACP + NADP+ | cytoplasm | 1.1.1.100 | AYS72_RS04210 or AYS72_RS03815 | -
9-methyl-3-hydroxy-decanoyl-ACP hydro-lyase | 9-methyl-3-hydroxy-decanoyl-ACP => 9-methyl-trans-dec-2-enoyl-ACP + H2O | cytoplasm | 4.2.1.59 | - | -
9-methyl-trans-dec-2-enoyl-ACPNAD+ oxidoreductase (A-specific) | 9-methyl-trans-dec-2-enoyl-ACP + H+ + NADH => 9-methyl-decanoyl-ACP + NAD+ | cytoplasm | 1.3.1.9 | AYS72_RS02040 | -
9-methyl-decanoyl-ACPmalonyl-[acyl-carrier-protein] C-acyltransferase (decarboxylating) | 9-methyl-decanoyl-ACP + H+ + Malonyl-[acyl-carrier protein] => 11-methyl-3-oxo-dodecanoyl-ACP + acyl carrier protein + CO2 | cytoplasm | 2.3.1.41 | AYS72_RS02075 and AYS72_RS04200 | -
11-methyl-3-oxo-dodecanoyl-ACPNADP+ oxidoreductase | 11-methyl-3-oxo-dodecanoyl-ACP + H+ + NADPH <=> 11-methyl-3-hydroxy-dodecanoyl-ACP + NADP+ | cytoplasm | 1.1.1.100 | AYS72_RS03815 or AYS72_RS04210 | -
11-methyl-3-hydroxy-dodecanoyl-ACP hydro-lyase | 11-methyl-3-hydroxy-dodecanoyl-ACP => 11-methyl-trans-dodec-2-enoyl-ACP + H2O | cytoplasm | 4.2.1.59 | - | -
11-methyl-trans-dodec-2-enoyl-ACPNAD+ oxidoreductase (A-specific) | 11-methyl-trans-dodec-2-enoyl-ACP + H+ + NADH => 11-methyl-dodecanoyl-ACP + NAD+ | cytoplasm | 1.3.1.9 | AYS72_RS02040 | -
11-methyl-dodecanoyl-ACPmalonyl-[acyl-carrier-protein] C-acyltransferase (decarboxylating) | 11-methyl-dodecanoyl-ACP + H+ + Malonyl-[acyl-carrier protein] => 13-methyl-3-oxo-tetra-decanoyl-ACP + acyl carrier protein + CO2 | cytoplasm | 2.3.1.41 | AYS72_RS04200 and AYS72_RS02075 | -
13-methyl-3-oxo-tetra-decanoyl-ACPNADP+ oxidoreductase | 13-methyl-3-oxo-tetra-decanoyl-ACP + H+ + NADPH <=> 13-methyl-3-hydroxy-tetra-decanoyl-ACP + NADP+ | cytoplasm | 1.1.1.100 | AYS72_RS03815 or AYS72_RS04210 | -
13-methyl-3-hydroxy-tetra-decanoyl-ACP hydro-lyase | 13-methyl-3-hydroxy-tetra-decanoyl-ACP => 13-methyl-trans-tetra-dec-2-enoyl-ACP + H2O | cytoplasm | 4.2.1.59 | - | -
13-methyl-trans-tetra-dec-2-enoyl-ACPNAD+ oxidoreductase (A-specific) | 13-methyl-trans-tetra-dec-2-enoyl-ACP + H+ + NADH => 13-methyl-tetra-decanoyl-ACP + NAD+ | cytoplasm | 1.3.1.9 | AYS72_RS02040 | -
13-methyl-tetra-decanoyl-ACPmalonyl-[acyl-carrier-protein] C-acyltransferase (decarboxylating) | 13-methyl-tetra-decanoyl-ACP + H+ + Malonyl-[acyl-carrier protein] => 15-methyl-3-oxo-hexa-decanoyl-ACP + acyl carrier protein + CO2 | cytoplasm | 2.3.1.41 | AYS72_RS04200 and AYS72_RS02075 | -
15-methyl-3-oxo-hexa-decanoyl-ACPNADP+ oxidoreductase | 15-methyl-3-oxo-hexa-decanoyl-ACP + H+ + NADPH <=> 15-methyl-3-hydroxy-hexa-decanoyl-ACP + NADP+ | cytoplasm | 1.1.1.100 | AYS72_RS04210 or AYS72_RS03815 | -
15-methyl-3-hydroxy-hexa-decanoyl-ACP hydro-lyase | 15-methyl-3-hydroxy-hexa-decanoyl-ACP => 15-methyl-trans-hexa-dec-2-enoyl-ACP + H2O | cytoplasm | 4.2.1.59 | - | -
15-methyl-trans-hexa-dec-2-enoyl-ACPNAD+ oxidoreductase (A-specific) | 15-methyl-trans-hexa-dec-2-enoyl-ACP + H+ + NADH => 15-methyl-hexa-decanoyl-ACP + NAD+ | cytoplasm | 1.3.1.9 | AYS72_RS02040 | -
4-methyl-3-oxo-hexanoyl-ACPmalonyl-[acyl-carrier-protein] C-acyltransferase (decarboxylating) | 2-methylbutanoyl-ACP,2-methylbutyryl-ACP + H+ + Malonyl-[acyl-carrier protein] => 4-methyl-3-oxo-hexanoyl-ACP + acyl carrier protein + CO2 | cytoplasm | 2.3.1.41 | AYS72_RS02075 and AYS72_RS04200 | -
4-methyl-3-oxo-hexanoyl-ACPNADP+ oxidoreductase | 4-methyl-3-oxo-hexanoyl-ACP + H+ + NADPH <=> 4-methyl-3-hydroxy-hexanoyl-ACP + NADP+ | cytoplasm | 1.1.1.100 | AYS72_RS03815 or AYS72_RS04210 | -
4-methyl-3-hydroxy-hexanoyl-ACP hydro-lyase | 4-methyl-3-hydroxy-hexanoyl-ACP => 4-methyl-trans-hex-2-enoyl-ACP + H2O | cytoplasm | 4.2.1.59 | - | -
4-methyl-trans-hex-2-enoyl-ACPNAD+ oxidoreductase (A-specific) | 4-methyl-trans-hex-2-enoyl-ACP + H+ + NADH => 4-methyl-hexanoyl-ACP + NAD+ | cytoplasm | 1.3.1.9 | AYS72_RS02040 | -
4-methyl-hexanoyl-ACPmalonyl-[acyl-carrier-protein] C-acyltransferase (decarboxylating) | 4-methyl-hexanoyl-ACP + H+ + Malonyl-[acyl-carrier protein] => 6-methyl-3-oxo-octanoyl-ACP + acyl carrier protein + CO2 | cytoplasm | 2.3.1.41 | AYS72_RS02075 and AYS72_RS04200 | -
6-methyl-3-oxo-octanoyl-ACPNADP+ oxidoreductase | 6-methyl-3-oxo-octanoyl-ACP + H+ + NADPH <=> 6-methyl-3-hydroxy-octanoyl-ACP + NADP+ | cytoplasm | 1.1.1.100 | AYS72_RS03815 or AYS72_RS04210 | -
6-methyl-3-hydroxy-octanoyl-ACP hydro-lyase | 6-methyl-3-hydroxy-octanoyl-ACP => 6-methyl-trans-oct-2-enoyl-ACP + H2O | cytoplasm | 4.2.1.59 | - | -
6-methyl-trans-oct-2-enoyl-ACPNAD+ oxidoreductase (A-specific) | 6-methyl-trans-oct-2-enoyl-ACP + H+ + NADH => 6-methyl-octanoyl-ACP + NAD+ | cytoplasm | 1.3.1.9 | AYS72_RS02040 | -
6-methyl-octanoyl-ACPmalonyl-[acyl-carrier-protein] C-acyltransferase (decarboxylating) | 6-methyl-octanoyl-ACP + H+ + Malonyl-[acyl-carrier protein] => 8-methyl-3-oxo-decanoyl-ACP + acyl carrier protein + CO2 | cytoplasm | 2.3.1.41 | AYS72_RS02075 and AYS72_RS04200 | -
8-methyl-3-oxo-decanoyl-ACPNADP+ oxidoreductase | 8-methyl-3-oxo-decanoyl-ACP + H+ + NADPH <=> 8-methyl-3-hydroxy-decanoyl-ACP + NADP+ | cytoplasm | 1.1.1.100 | AYS72_RS03815 or AYS72_RS04210 | -
8-methyl-3-hydroxy-decanoyl-ACP hydro-lyase | 8-methyl-3-hydroxy-decanoyl-ACP => 8-methyl-trans-dec-2-enoyl-ACP + H2O | cytoplasm | 4.2.1.59 | - | -
8-methyl-trans-dec-2-enoyl-ACPNAD+ oxidoreductase (A-specific) | 8-methyl-trans-dec-2-enoyl-ACP + H+ + NADH => 8-methyl-decanoyl-ACP + NAD+ | cytoplasm | 1.3.1.9 | AYS72_RS02040 | -
8-methyl-decanoyl-ACPmalonyl-[acyl-carrier-protein] C-acyltransferase (decarboxylating) | 8-methyl-decanoyl-ACP + H+ + Malonyl-[acyl-carrier protein] => 10-methyl-3-oxo-dodecanoyl-ACP + acyl carrier protein + CO2 | cytoplasm | 2.3.1.41 | AYS72_RS04200 and AYS72_RS02075 | -
10-methyl-3-oxo-dodecanoyl-ACPNADP+ oxidoreductase | 10-methyl-3-oxo-dodecanoyl-ACP + H+ + NADPH <=> 10-methyl-3-hydroxy-dodecanoyl-ACP + NADP+ | cytoplasm | 1.1.1.100 | AYS72_RS03815 or AYS72_RS04210 | -
10-methyl-3-hydroxy-dodecanoyl-ACP hydro-lyase | 10-methyl-3-hydroxy-dodecanoyl-ACP => 10-methyl-trans-dodec-2-enoyl-ACP + H2O | cytoplasm | 4.2.1.59 | - | -
10-methyl-trans-dodec-2-enoyl-ACPNAD+ oxidoreductase (A-specific) | 10-methyl-trans-dodec-2-enoyl-ACP + H+ + NADH => 10-methyl-dodecanoyl-ACP + NAD+ | cytoplasm | 1.3.1.9 | AYS72_RS02040 | -
10-methyl-dodecanoyl-ACPmalonyl-[acyl-carrier-protein] C-acyltransferase (decarboxylating) | 10-methyl-dodecanoyl-ACP + H+ + Malonyl-[acyl-carrier protein] => 12-methyl-3-oxo-tetra-decanoyl-ACP + acyl carrier protein + CO2 | cytoplasm | 2.3.1.41 | AYS72_RS02075 and AYS72_RS04200 | -
12-methyl-3-oxo-tetra-decanoyl-ACPNADP+ oxidoreductase | 12-methyl-3-oxo-tetra-decanoyl-ACP + H+ + NADPH <=> 12-methyl-3-hydroxy-tetra-decanoyl-ACP + NADP+ | cytoplasm | 1.1.1.100 | AYS72_RS04210 or AYS72_RS03815 | -
12-methyl-3-hydroxy-tetra-decanoyl-ACP hydro-lyase | 12-methyl-3-hydroxy-tetra-decanoyl-ACP => 12-methyl-trans-tetra-dec-2-enoyl-ACP + H2O | cytoplasm | 4.2.1.59 | - | -
12-methyl-trans-tetra-dec-2-enoyl-ACPNAD+ oxidoreductase (A-specific) | 12-methyl-trans-tetra-dec-2-enoyl-ACP + H+ + NADH => 12-methyl-tetra-decanoyl-ACP + NAD+ | cytoplasm | 1.3.1.9 | AYS72_RS02040 | -
12-methyl-tetra-decanoyl-ACPmalonyl-[acyl-carrier-protein] C-acyltransferase (decarboxylating) | 12-methyl-tetra-decanoyl-ACP + H+ + Malonyl-[acyl-carrier protein] => 14-methyl-3-oxo-hexa-decanoyl-ACP + acyl carrier protein + CO2 | cytoplasm | 2.3.1.41 | AYS72_RS04200 and AYS72_RS02075 | -
14-methyl-3-oxo-hexa-decanoyl-ACPNADP+ oxidoreductase | 14-methyl-3-oxo-hexa-decanoyl-ACP + H+ + NADPH <=> 14-methyl-3-hydroxy-hexa-decanoyl-ACP + NADP+ | cytoplasm | 1.1.1.100 | AYS72_RS04210 or AYS72_RS03815 | -
14-methyl-3-hydroxy-hexa-decanoyl-ACP hydro-lyase | 14-methyl-3-hydroxy-hexa-decanoyl-ACP => 14-methyl-trans-hexa-dec-2-enoyl-ACP + H2O | cytoplasm | 4.2.1.59 | - | -
14-methyl-trans-hexa-dec-2-enoyl-ACPNAD+ oxidoreductase (A-specific) | 14-methyl-trans-hexa-dec-2-enoyl-ACP + H+ + NADH => 14-methyl-hexa-decanoyl-ACP + NAD+ | cytoplasm | 1.3.1.9 | AYS72_RS02040 | -
10-methyl-trans-undec-2-enoyl-ACPNAD+ oxidoreductase (A-specific) | 10-methyl-trans-undec-2-enoyl-ACP + H+ + NADH => 10-methyl-undecanoyl-ACP + NAD+ | cytoplasm | 1.3.1.9 | AYS72_RS02040 | -
10-methyl-undecanoyl-ACPmalonyl-[acyl-carrier-protein] C-acyltransferase (decarboxylating) | 10-methyl-undecanoyl-ACP + H+ + Malonyl-[acyl-carrier protein] => 12-methyl-3-oxo-tridecanoyl-ACP + acyl carrier protein + CO2 | cytoplasm | 2.3.1.41 | AYS72_RS04200 and AYS72_RS02075 | -
12-methyl-3-oxo-tridecanoyl-ACPNADP+ oxidoreductase | 12-methyl-3-oxo-tridecanoyl-ACP + H+ + NADPH <=> 12-methyl-3-hydroxy-tridecanoyl-ACP + NADP+ | cytoplasm | 1.1.1.100 | AYS72_RS03815 or AYS72_RS04210 | -
12-methyl-trans-tridec-2-enoyl-ACPNAD+ oxidoreductase (A-specific) | 12-methyl-trans-tridec-2-enoyl-ACP + H+ + NADH => 12-methyl-tridecanoyl-ACP + NAD+ | cytoplasm | 1.3.1.9 | AYS72_RS02040 | -
12-methyl-tridecanoyl-ACPmalonyl-[acyl-carrier-protein] C-acyltransferase (decarboxylating) | 12-methyl-tridecanoyl-ACP + H+ + Malonyl-[acyl-carrier protein] => 14-methyl-3-oxo-pentadecanoyl-ACP + acyl carrier protein + CO2 | cytoplasm | 2.3.1.41 | AYS72_RS02075 and AYS72_RS04200 | -
14-methyl-3-oxo-pentadecanoyl-ACPNADP+ oxidoreductase | 14-methyl-3-oxo-pentadecanoyl-ACP + H+ + NADPH <=> 14-methyl-3-hydroxy-pentadecanoyl-ACP + NADP+ | cytoplasm | 1.1.1.100 | AYS72_RS03815 or AYS72_RS04210 | -
14-methyl-trans-pentadec-2-enoyl-ACPNAD+ oxidoreductase (A-specific) | 14-methyl-trans-pentadec-2-enoyl-ACP + H+ + NADH => 14-methyl-pentadecanoyl-ACP + NAD+ | cytoplasm | 1.3.1.9 | AYS72_RS02040 | -
enoyl-[acyl-carrier-protein] reductase (NADH) (n-C16:0) | H+ + NADH + trans-Hexadec-2-enoyl-[acyl-carrier protein] => NAD+ + Palmitoyl-ACP (n-C16:0ACP) | cytoplasm | 1.3.1.9 | AYS72_RS02040 | -
3-oxoacyl-[acyl-carrier-protein] synthase (n-C18:0) | H+ + Malonyl-[acyl-carrier protein] + Palmitoyl-ACP (n-C16:0ACP) => 3-Oxooctadecanoyl-[acyl-carrier protein] + acyl carrier protein + CO2 | cytoplasm | 2.3.1.41 | AYS72_RS04200 and AYS72_RS02075 | -
3-oxoacyl-[acyl-carrier-protein] reductase (n-C18:0) | 3-Oxooctadecanoyl-[acyl-carrier protein] + H+ + NADPH <=> (R)-3-Hydroxyoctadecanoyl-[acyl-carrier protein] + NADP+ | cytoplasm | 1.1.1.100 | AYS72_RS04210 or AYS72_RS03815 | -
enoyl-[acyl-carrier-protein] reductase (NADH) (n-C18:0) | H+ + NADH + trans-octadec-2-enoyl-[acyl-carrier protein] => NAD+ + Octadecanoyl-ACP (n-C18:0ACP) | cytoplasm | 1.3.1.9 | AYS72_RS02040 | -
4-methyl-trans-pent-2-enoyl-ACPNAD+ oxidoreductase (A-specific) | 4-methyl-trans-pent-2-enoyl-ACP + H+ + NADH => 4-methyl-pentanoyl-ACP + NAD+ | cytoplasm | 1.3.1.9 | AYS72_RS02040 | -
4-methyl-pentanoyl-ACPmalonyl-[acyl-carrier-protein] C-acyltransferase (decarboxylating) | 4-methyl-pentanoyl-ACP + H+ + Malonyl-[acyl-carrier protein] => 6-methyl-3-oxo-heptanoyl-ACP + acyl carrier protein + CO2 | cytoplasm | 2.3.1.41 | AYS72_RS04200 and AYS72_RS02075 | -
6-methyl-3-oxo-heptanoyl-ACPNADP+ oxidoreductase | 6-methyl-3-oxo-heptanoyl-ACP + H+ + NADPH <=> 6-methyl-3-hydroxy-heptanoyl-ACP + NADP+ | cytoplasm | 1.1.1.100 | AYS72_RS03815 or AYS72_RS04210 | -
6-methyl-trans-hept-2-enoyl-ACPNAD+ oxidoreductase (A-specific) | 6-methyl-trans-hept-2-enoyl-ACP + H+ + NADH => 6-methyl-heptanoyl-ACP + NAD+ | cytoplasm | 1.3.1.9 | AYS72_RS02040 | -
6-methyl-heptanoyl-ACPmalonyl-[acyl-carrier-protein] C-acyltransferase (decarboxylating) | 6-methyl-heptanoyl-ACP + H+ + Malonyl-[acyl-carrier protein] => 8-methyl-3-oxo-nonanoyl-ACP + acyl carrier protein + CO2 | cytoplasm | 2.3.1.41 | AYS72_RS04200 and AYS72_RS02075 | -
8-methyl-3-oxo-nonanoyl-ACPNADP+ oxidoreductase | 8-methyl-3-oxo-nonanoyl-ACP + H+ + NADPH <=> 8-methyl-3-hydroxy-nonanoyl-ACP + NADP+ | cytoplasm | 1.1.1.100 | AYS72_RS03815 or AYS72_RS04210 | -
8-methyl-trans-non-2-enoyl-ACPNAD+ oxidoreductase (A-specific) | 8-methyl-trans-non-2-enoyl-ACP + H+ + NADH => 8-methyl-nonanoyl-ACP + NAD+ | cytoplasm | 1.3.1.9 | AYS72_RS02040 | -
8-methyl-nonanoyl-ACPmalonyl-[acyl-carrier-protein] C-acyltransferase (decarboxylating) | 8-methyl-nonanoyl-ACP + H+ + Malonyl-[acyl-carrier protein] => 10-methyl-3-oxo-undecanoyl-ACP + acyl carrier protein + CO2 | cytoplasm | 2.3.1.41 | AYS72_RS04200 and AYS72_RS02075 | -
10-methyl-3-oxo-undecanoyl-ACPNADP+ oxidoreductase | 10-methyl-3-oxo-undecanoyl-ACP + H+ + NADPH <=> 10-methyl-3-hydroxy-undecanoyl-ACP + NADP+ | cytoplasm | 1.1.1.100 | AYS72_RS03815 or AYS72_RS04210 | -
Fatty-Acid- Coenzyme A Ligase (Tetradecanoate) | ATP + CoA + tetradecanoate (n-C14:0) => AMP + Diphosphate + Tetradecanoyl-CoA (n-C14:0CoA) | cytoplasm | 6.2.1.3 | - | -
beta-ketoacyl-ACP synthase | Acetyl-ACP + H+ + Malonyl-[acyl-carrier protein] => acyl carrier protein + Acetoacetyl-ACP + CO2 | cytoplasm | 2.3.1.41 | AYS72_RS02075 and AYS72_RS04200 | -
3-oxoacyl-[acyl-carrier-protein] reductase (n-C4:0) | Acetoacetyl-ACP + H+ + NADPH <=> (3R)-3-Hydroxyacyl-[acyl-carrier protein] + NADP+ | cytoplasm | 1.1.1.100 | AYS72_RS04210 or AYS72_RS03815 or WP_001160855.1 | -
3-hydroxyacyl-[acyl-carrier-protein] dehydratase (n-C4:0) | (3R)-3-Hydroxyacyl-[acyl-carrier protein] => But-2-enoyl-[acyl-carrier protein] + H2O | cytoplasm | 4.2.1.59 | - | -
enoyl-[acyl-carrier-protein] reductase (NADH) (n-C4:0) | But-2-enoyl-[acyl-carrier protein] + H+ + NADH => Butyryl-ACP (n-C4:0ACP) + NAD+ | cytoplasm | 1.3.1.9 | AYS72_RS02040 | -
3-oxoacyl-[acyl-carrier-protein] synthase (n-C6:0) | Butyryl-ACP (n-C4:0ACP) + H+ + Malonyl-[acyl-carrier protein] => 3-Oxohexanoyl-[acyl-carrier protein] + acyl carrier protein + CO2 | cytoplasm | 2.3.1.41 | AYS72_RS02075 and AYS72_RS04200 | -
3-oxoacyl-[acyl-carrier-protein] reductase (n-C6:0) | 3-Oxohexanoyl-[acyl-carrier protein] + H+ + NADPH <=> (R)-3-Hydroxyhexanoyl-[acyl-carrier protein] + NADP+ | cytoplasm | 1.1.1.100 | AYS72_RS04210 or AYS72_RS03815 or WP_001160855.1 | -
3-hydroxyacyl-[acyl-carrier-protein] dehydratase (n-C6:0) | (R)-3-Hydroxyhexanoyl-[acyl-carrier protein] => H2O + trans-Hex-2-enoyl-[acyl-carrier protein] | cytoplasm | 4.2.1.59 | - | -
enoyl-[acyl-carrier-protein] reductase (NADH) (n-C6:0) | H+ + NADH + trans-Hex-2-enoyl-[acyl-carrier protein] => Hexanoyl-ACP (n-C6:0ACP) + NAD+ | cytoplasm | 1.3.1.9 | AYS72_RS02040 | -
3-oxoacyl-[acyl-carrier-protein] synthase (n-C8:0) | H+ + Hexanoyl-ACP (n-C6:0ACP) + Malonyl-[acyl-carrier protein] => 3-Oxooctanoyl-[acyl-carrier protein] + acyl carrier protein + CO2 | cytoplasm | 2.3.1.41 | AYS72_RS02075 and AYS72_RS04200 | -
3-oxoacyl-[acyl-carrier-protein] reductase (n-C8:0) | 3-Oxooctanoyl-[acyl-carrier protein] + H+ + NADPH <=> (R)-3-Hydroxyoctanoyl-[acyl-carrier protein] + NADP+ | cytoplasm | 1.1.1.100 | AYS72_RS03815 or AYS72_RS04210 or WP_001160855.1 | -
3-hydroxyacyl-[acyl-carrier-protein] dehydratase (n-C8:0) | (R)-3-Hydroxyoctanoyl-[acyl-carrier protein] => H2O + trans-Oct-2-enoyl-[acyl-carrier protein] | cytoplasm | 4.2.1.59 | - | -
enoyl-[acyl-carrier-protein] reductase (NADH) (n-C8:0) | H+ + NADH + trans-Oct-2-enoyl-[acyl-carrier protein] => NAD+ + Octanoyl-ACP (n-C8:0ACP) | cytoplasm | 1.3.1.9 | AYS72_RS02040 | -
3-oxoacyl-[acyl-carrier-protein] synthase (n-C10:0) | H+ + Malonyl-[acyl-carrier protein] + Octanoyl-ACP (n-C8:0ACP) => 3-Oxodecanoyl-[acyl-carrier protein] + acyl carrier protein + CO2 | cytoplasm | 2.3.1.41 | AYS72_RS02075 and AYS72_RS04200 | -
3-oxoacyl-[acyl-carrier-protein] reductase (n-C10:0) | 3-Oxodecanoyl-[acyl-carrier protein] + H+ + NADPH <=> (R)-3-Hydroxydecanoyl-[acyl-carrier protein] + NADP+ | cytoplasm | 1.1.1.100 | AYS72_RS04210 or AYS72_RS03815 or WP_001160855.1 | -
3-hydroxyacyl-[acyl-carrier-protein] dehydratase (n-C10:0) | (R)-3-Hydroxydecanoyl-[acyl-carrier protein] => H2O + trans-Dec-2-enoyl-[acyl-carrier protein] | cytoplasm | 4.2.1.59 | - | -
enoyl-[acyl-carrier-protein] reductase (NADH) (n-C10:0) | H+ + NADH + trans-Dec-2-enoyl-[acyl-carrier protein] => Decanoyl-ACP (n-C10:0ACP) + NAD+ | cytoplasm | 1.3.1.9 | AYS72_RS02040 | -
3-oxoacyl-[acyl-carrier-protein] synthase (n-C12:0) | Decanoyl-ACP (n-C10:0ACP) + H+ + Malonyl-[acyl-carrier protein] => 3-Oxododecanoyl-[acyl-carrier protein] + acyl carrier protein + CO2 | cytoplasm | 2.3.1.41 | AYS72_RS02075 and AYS72_RS04200 | -
3-oxoacyl-[acyl-carrier-protein] reductase (n-C12:0) | 3-Oxododecanoyl-[acyl-carrier protein] + H+ + NADPH <=> (R)-3-Hydroxydodecanoyl-[acyl-carrier protein] + NADP+ | cytoplasm | 1.1.1.100 | AYS72_RS04210 or AYS72_RS03815 or WP_001160855.1 | -
3-hydroxyacyl-[acyl-carrier-protein] dehydratase (n-C12:0) | (R)-3-Hydroxydodecanoyl-[acyl-carrier protein] => H2O + trans-Dodec-2-enoyl-[acyl-carrier protein] | cytoplasm | 4.2.1.59 | - | -
enoyl-[acyl-carrier-protein] reductase (NADH) (n-C12:0) | H+ + NADH + trans-Dodec-2-enoyl-[acyl-carrier protein] => Dodecanoyl-ACP (n-C12:0ACP) + NAD+ | cytoplasm | 1.3.1.9 | AYS72_RS02040 | -
3-oxoacyl-[acyl-carrier-protein] synthase (n-C14:0) | Dodecanoyl-ACP (n-C12:0ACP) + H+ + Malonyl-[acyl-carrier protein] => 3-Oxotetradecanoyl-[acyl-carrier protein] + acyl carrier protein + CO2 | cytoplasm | 2.3.1.41 | AYS72_RS02075 and AYS72_RS04200 | -
3-oxoacyl-[acyl-carrier-protein] reductase (n-C14:0) | 3-Oxotetradecanoyl-[acyl-carrier protein] + H+ + NADPH <=> (R)-3-Hydroxytetradecanoyl-[acyl-carrier protein] + NADP+ | cytoplasm | 1.1.1.100 | AYS72_RS04210 or AYS72_RS03815 or WP_001160855.1 | -
3-hydroxyacyl-[acyl-carrier-protein] dehydratase (n-C14:0) | (R)-3-Hydroxytetradecanoyl-[acyl-carrier protein] => H2O + trans-Tetradec-2-enoyl-[acyl-carrier protein] | cytoplasm | 4.2.1.59 | - | -
enoyl-[acyl-carrier-protein] reductase (NADH) (n-C14:0) | H+ + NADH + trans-Tetradec-2-enoyl-[acyl-carrier protein] => Myristoyl-ACP (n-C14:0ACP) + NAD+ | cytoplasm | 1.3.1.9 | AYS72_RS02040 | -
3-oxoacyl-[acyl-carrier-protein] synthase (n-C16:0) | H+ + Malonyl-[acyl-carrier protein] + Myristoyl-ACP (n-C14:0ACP) => 3-Oxohexadecanoyl-[acyl-carrier protein] + acyl carrier protein + CO2 | cytoplasm | 2.3.1.41 | AYS72_RS04200 and AYS72_RS02075 | -
3-oxoacyl-[acyl-carrier-protein] reductase (n-C16:0) | 3-Oxohexadecanoyl-[acyl-carrier protein] + H+ + NADPH <=> R-3-hydroxypalmitoyl-[acyl-carrier protein] + NADP+ | cytoplasm | 1.1.1.100 | AYS72_RS04210 or AYS72_RS03815 or WP_001160855.1 | -
Fatty acid biosynthesis (n-C18:0) | Acetoacetyl-ACP + 23 H+ + 7 Malonyl-[acyl-carrier protein] + 16 NADPH => 7 acyl carrier protein + 7 CO2 + 8 H2O + 16 NADP+ + Octadecanoyl-ACP (n-C18:0ACP) | cytoplasm | - | - | -
Fatty Acid Synthase Polyunsaturated Fatty Acid Biosynthesis | 3-Oxostearoyl-ACP + H+ + NADPH => 3-Hydroxystearoyl-ACP + NADP+ | cytoplasm | 2.3.1.85 | WP_001160855.1 | -

Subsystem: Fatty acid synthesis